Taurine metabolism in an organism or community that the file does not name
Subsystem of bit25955-sup-0003-suppdata-s3 (SifIngi/adipic_acid_cell_factory_design), a genome-scale metabolic model of an organism or community that the file does not name. It holds 3 reactions and 2 genes.

1. 3-Sulfino-L-alanine carboxy-lyase hypotaurine forming (3SALACLHTF), EC 4.1.1.15
   H+ + 3-Sulfino-L-alanine => CO2 + Hypotaurine  (cytoplasm)
   Genes: CTRG_03472 or CTRG_03478

2. cysteinesulfinic acid dehydrogenase (3SALADH)
   H2O + NAD+ + 3-Sulfino-L-alanine => NADH + Cysteate  (cytoplasm)

3. 3-Sulfo-L-alanine carboxy-lyase taurine-forming (3SALACLTF), EC 4.1.1.15
   H+ + Cysteate => CO2 + Taurine  (cytoplasm)
   Genes: CTRG_03472 or CTRG_03478

Genes: CTRG_03472, CTRG_03478